A KEGG organism pathway
Organism: Pedobacter steynii (Prokaryotes > Bacteria > Bacteroidota > Pedobacter)
The steps and any description are KEGG's general ones. This genome's genes are matched to them by orthology.

## Reaction sequence 1
(1) Pyruvate => (S)-2-Acetolactate. (S)-2-Acetolactate + CO2 <=> 2 Pyruvate (R00226, EC 2.2.1.6). Catalysed by acetolactate synthase I/II/III large subunit: BFS30_09175; acetolactate synthase I/III small subunit: BFS30_09170.
(2) (S)-2-Acetolactate <=> 3-Hydroxy-3-methyl-2-oxobutanoic acid (R05071, EC 1.1.1.86). Catalysed by ketol-acid reductoisomerase: BFS30_09165.
(3) 3-Hydroxy-3-methyl-2-oxobutanoic acid => (R)-2,3-Dihydroxy-3-methylbutanoate. (R)-2,3-Dihydroxy-3-methylbutanoate + NADP+ <=> 3-Hydroxy-3-methyl-2-oxobutanoic acid + NADPH + H+ (R04440, EC 1.1.1.86). Catalysed by ketol-acid reductoisomerase: BFS30_09165.
Alternative to steps 2-3: (S)-2-Acetolactate => (R)-2,3-Dihydroxy-3-methylbutanoate. (R)-2,3-Dihydroxy-3-methylbutanoate + NADP+ <=> (S)-2-Acetolactate + NADPH + H+ (R04439, EC 1.1.1.86). Catalysed by ketol-acid reductoisomerase: BFS30_09165.
(4) (R)-2,3-Dihydroxy-3-methylbutanoate => 3-Methyl-2-oxobutanoic acid. (R)-2,3-Dihydroxy-3-methylbutanoate <=> 3-Methyl-2-oxobutanoic acid + H2O (R04441, EC 4.2.1.9). Catalysed by dihydroxy-acid dehydratase: BFS30_09180.
(5) 3-Methyl-2-oxobutanoic acid <=> L-Valine. L-Valine + 2-Oxoglutarate <=> 3-Methyl-2-oxobutanoic acid + L-Glutamate (R01214, EC 2.6.1.42). Catalysed by branched-chain amino acid aminotransferase: BFS30_03835, BFS30_09185, BFS30_11280.
(6) New starting compound: 2-Oxobutanoate => (S)-2-Aceto-2-hydroxybutanoate. Pyruvate + 2-Oxobutanoate <=> (S)-2-Aceto-2-hydroxybutanoate + CO2 (R08648, EC 2.2.1.6). Catalysed by acetolactate synthase I/II/III large subunit: BFS30_09175; acetolactate synthase I/III small subunit: BFS30_09170.
(7) (S)-2-Aceto-2-hydroxybutanoate <=> (R)-3-Hydroxy-3-methyl-2-oxopentanoate (R05069, EC 1.1.1.86). Catalysed by ketol-acid reductoisomerase: BFS30_09165.
(8) (R)-3-Hydroxy-3-methyl-2-oxopentanoate => (R)-2,3-Dihydroxy-3-methylpentanoate. (R)-2,3-Dihydroxy-3-methylpentanoate + NADP+ <=> (R)-3-Hydroxy-3-methyl-2-oxopentanoate + NADPH + H+ (R05068, EC 1.1.1.86). Catalysed by ketol-acid reductoisomerase: BFS30_09165.
(9) (R)-2,3-Dihydroxy-3-methylpentanoate => (S)-3-Methyl-2-oxopentanoic acid. (R)-2,3-Dihydroxy-3-methylpentanoate <=> (S)-3-Methyl-2-oxopentanoic acid + H2O (R05070, EC 4.2.1.9). Catalysed by dihydroxy-acid dehydratase: BFS30_09180.
(10) (S)-3-Methyl-2-oxopentanoic acid <=> L-Isoleucine. L-Isoleucine + 2-Oxoglutarate <=> (S)-3-Methyl-2-oxopentanoic acid + L-Glutamate (R02199, EC 2.6.1.42). Catalysed by branched-chain amino acid aminotransferase: BFS30_03835, BFS30_09185, BFS30_11280.

## Reaction sequence 2
(1) Oxaloacetate + Acetyl-CoA => Citrate. Citrate + CoA <=> Acetyl-CoA + H2O + Oxaloacetate (R00351, EC 2.3.3.1). Catalysed by citrate synthase: BFS30_25960.
(2) Citrate => Isocitrate. Citrate <=> cis-Aconitate + H2O (R01325, EC 4.2.1.3). Catalysed by aconitate hydratase: BFS30_12875. Then: Isocitrate <=> cis-Aconitate + H2O (R01900, EC 4.2.1.3). Catalysed by aconitate hydratase: BFS30_12875. Alternatively: Citrate <=> Isocitrate (R01324, EC 4.2.1.3). Catalysed by aconitate hydratase: BFS30_12875.
(3) Isocitrate => 2-Oxoglutarate. Isocitrate + NADP+ <=> Oxalosuccinate + NADPH + H+ (R01899, EC 1.1.1.42). Catalysed by isocitrate dehydrogenase: BFS30_13245. Then: Oxalosuccinate <=> 2-Oxoglutarate + CO2 (R00268, EC 1.1.1.42). Catalysed by isocitrate dehydrogenase: BFS30_13245. Alternatively: Isocitrate + NADP+ <=> 2-Oxoglutarate + CO2 + NADPH + H+ (R00267, EC 1.1.1.42). Catalysed by isocitrate dehydrogenase: BFS30_13245.

## Reaction sequence 3
(1) 3-Methyl-2-oxobutanoic acid + Acetyl-CoA => alpha-Isopropylmalate. alpha-Isopropylmalate + CoA <=> Acetyl-CoA + 3-Methyl-2-oxobutanoic acid + H2O (R01213, EC 2.3.3.13). Catalysed by 2-isopropylmalate synthase: BFS30_09140.
(2) alpha-Isopropylmalate => (2R,3S)-3-Isopropylmalate. alpha-Isopropylmalate <=> 2-Isopropylmaleate + H2O (R03968, EC 4.2.1.33). Catalysed by 3-isopropylmalate/(R)-2-methylmalate dehydratase large subunit: BFS30_09160; 3-isopropylmalate/(R)-2-methylmalate dehydratase small subunit: BFS30_09155. Then: (2R,3S)-3-Isopropylmalate <=> 2-Isopropylmaleate + H2O (R04001, EC 4.2.1.33). Catalysed by 3-isopropylmalate/(R)-2-methylmalate dehydratase large subunit: BFS30_09160; 3-isopropylmalate/(R)-2-methylmalate dehydratase small subunit: BFS30_09155.
(3) (2R,3S)-3-Isopropylmalate => 4-Methyl-2-oxopentanoate. (2R,3S)-3-Isopropylmalate + NAD+ <=> (2S)-2-Isopropyl-3-oxosuccinate + NADH + H+ (R04426, EC 1.1.1.85). Catalysed by 3-isopropylmalate dehydrogenase: BFS30_09145. Then: 4-Methyl-2-oxopentanoate + CO2 <=> (2S)-2-Isopropyl-3-oxosuccinate (R01652). Non-enzymatic.

## Reaction sequence 4 (genes listed for only part of it)
(1) L-Glutamate => N-Acetyl-L-glutamate. Reaction R00259. No gene is listed for this step.
(2) N-Acetyl-L-glutamate => N-Acetyl-L-glutamate 5-phosphate. ATP + N-Acetyl-L-glutamate <=> ADP + N-Acetyl-L-glutamate 5-phosphate (R02649, EC 2.7.2.8). Catalysed by acetylglutamate kinase: BFS30_05770.
(3) N-Acetyl-L-glutamate 5-phosphate => N-Acetyl-L-glutamate 5-semialdehyde. N-Acetyl-L-glutamate 5-semialdehyde + Orthophosphate + NADP+ <=> N-Acetyl-L-glutamate 5-phosphate + NADPH + H+ (R03443, EC 1.2.1.38). Catalysed by N-acetyl-gamma-glutamyl-phosphate reductase: BFS30_05755.
(4) N-Acetyl-L-glutamate 5-semialdehyde => N-Acetylornithine. N-Acetylornithine + 2-Oxoglutarate <=> N-Acetyl-L-glutamate 5-semialdehyde + L-Glutamate (R02283, EC 2.6.1.11). Catalysed by acetylornithine/N-succinyldiaminopimelate aminotransferase: BFS30_05760.
(5) N-Acetylornithine => L-Ornithine. N-Acetylornithine + H2O <=> Acetate + L-Ornithine (R00669, EC 3.5.1.16). Catalysed by acetylornithine deacetylase: BFS30_05780, BFS30_18785.

## Reaction sequence 5 (genes listed for only part of it)
(1) Pyruvate => (R)-2-Methylmalate. Reaction R07399. No gene is listed for this step.
(2) (R)-2-Methylmalate => 2-Methylmaleate. (R)-2-Methylmalate <=> 2-Methylmaleate + H2O (R03896, EC 4.2.1.35). Catalysed by 3-isopropylmalate/(R)-2-methylmalate dehydratase large subunit: BFS30_09160; 3-isopropylmalate/(R)-2-methylmalate dehydratase small subunit: BFS30_09155.
(3) 2-Methylmaleate => D-erythro-3-Methylmalate. 2-Methylmaleate + H2O <=> D-erythro-3-Methylmalate (R03898, EC 4.2.1.35). Catalysed by 3-isopropylmalate/(R)-2-methylmalate dehydratase large subunit: BFS30_09160; 3-isopropylmalate/(R)-2-methylmalate dehydratase small subunit: BFS30_09155.
(4) D-erythro-3-Methylmalate => 2-Oxobutanoate. 2-Oxobutanoate + CO2 + NADH + H+ <=> D-erythro-3-Methylmalate + NAD+ (R00994, EC 1.1.1.85). Catalysed by 3-isopropylmalate dehydrogenase: BFS30_09145.

## Further reactions
L-Aspartate => 4-Phospho-L-aspartate. ATP + L-Aspartate <=> ADP + 4-Phospho-L-aspartate (R00480, EC 2.7.2.4). Catalysed by aspartate kinase: BFS30_03875, BFS30_17650, BFS30_20330.
4-Phospho-L-aspartate => L-Aspartate 4-semialdehyde. L-Aspartate 4-semialdehyde + Orthophosphate + NADP+ <=> 4-Phospho-L-aspartate + NADPH + H+ (R02291, EC 1.2.1.11). Catalysed by aspartate-semialdehyde dehydrogenase: BFS30_08010.
Links 2-Oxoglutarate + L-Phenylalanine and L-Glutamate + Phenylpyruvate. L-Phenylalanine + 2-Oxoglutarate <=> Phenylpyruvate + L-Glutamate (R00694, EC 2.6.1.1). Catalysed by aspartate aminotransferase: BFS30_01690, BFS30_05795, BFS30_18455.
Links 2-Oxoglutarate + L-Tyrosine and L-Glutamate + 3-(4-Hydroxyphenyl)pyruvate. L-Tyrosine + 2-Oxoglutarate <=> 3-(4-Hydroxyphenyl)pyruvate + L-Glutamate (R00734, EC 2.6.1.1). Catalysed by aspartate aminotransferase: BFS30_01690, BFS30_05795, BFS30_18455.
2-Oxoglutarate => Succinyl-CoA. 2-Oxoglutarate + CoA + NAD+ <=> Succinyl-CoA + CO2 + NADH + H+ (R08549, EC 1.2.1.105). Catalysed by 2-oxoglutarate dehydrogenase E1 component: BFS30_07615; dihydrolipoyl dehydrogenase: BFS30_07640, BFS30_16640; 2-oxoglutarate dehydrogenase E2 component (dihydrolipoamide succinyltransferase): BFS30_07620, BFS30_26545.
2-Oxoadipate => Glutaryl-CoA. 2-Oxoadipate + CoA + NAD+ <=> Glutaryl-CoA + CO2 + NADH + H+ (R01933, EC 1.2.1.-). Catalysed by dihydrolipoyl dehydrogenase: BFS30_07640, BFS30_16640; 2-oxoglutarate dehydrogenase E2 component (dihydrolipoamide succinyltransferase): BFS30_07620, BFS30_26545.
Pyruvate => Acetyl-CoA. Pyruvate + CoA + NAD+ <=> Acetyl-CoA + CO2 + NADH + H+ (R00209, EC 1.2.1.104). Catalysed by pyruvate dehydrogenase E1 component subunit alpha: BFS30_10790; pyruvate dehydrogenase E1 component subunit beta: BFS30_05925; dihydrolipoyl dehydrogenase: BFS30_07640, BFS30_16640; pyruvate dehydrogenase E2 component (dihydrolipoyllysine-residue acetyltransferase): BFS30_10795.
3-Methyl-2-oxobutanoic acid => 2-Methylpropanoyl-CoA. 3-Methyl-2-oxobutanoic acid + CoA + NAD+ <=> 2-Methylpropanoyl-CoA + CO2 + NADH + H+ (R01210, EC 1.2.1.25). Catalysed by dihydrolipoyl dehydrogenase: BFS30_07640, BFS30_16640; 2-oxoisovalerate dehydrogenase E1 component: BFS30_07165.
2-Oxobutanoate <=> (S)-2-Aminobutanoate. (S)-2-Aminobutanoate + 2-Oxoglutarate <=> 2-Oxobutanoate + L-Glutamate (R10991, EC 2.6.1.42). Catalysed by branched-chain amino acid aminotransferase: BFS30_03835, BFS30_09185, BFS30_11280.
(S)-3-Methyl-2-oxopentanoic acid => (S)-2-Methylbutanoyl-CoA. (S)-3-Methyl-2-oxopentanoic acid + CoA + NAD+ <=> (S)-2-Methylbutanoyl-CoA + CO2 + NADH + H+ (R03171, EC 1.2.1.25). Catalysed by dihydrolipoyl dehydrogenase: BFS30_07640, BFS30_16640; 2-oxoisovalerate dehydrogenase E1 component: BFS30_07165.
Oxaloacetate <=> L-Aspartate. L-Aspartate + 2-Oxoglutarate <=> Oxaloacetate + L-Glutamate (R00355, EC 2.6.1.1). Catalysed by aspartate aminotransferase: BFS30_01690, BFS30_05795, BFS30_18455.
alpha-Isopropylmalate => (2R,3S)-3-Isopropylmalate. (2R,3S)-3-Isopropylmalate <=> alpha-Isopropylmalate (R10170, EC 4.2.1.33). Catalysed by 3-isopropylmalate/(R)-2-methylmalate dehydratase large subunit: BFS30_09160; 3-isopropylmalate/(R)-2-methylmalate dehydratase small subunit: BFS30_09155.
(2R,3S)-3-Isopropylmalate => 4-Methyl-2-oxopentanoate. (2R,3S)-3-Isopropylmalate + NAD+ <=> 4-Methyl-2-oxopentanoate + CO2 + NADH + H+ (R10052, EC 1.1.1.85). Catalysed by 3-isopropylmalate dehydrogenase: BFS30_09145.
4-Methyl-2-oxopentanoate <=> L-Leucine. L-Leucine + 2-Oxoglutarate <=> 4-Methyl-2-oxopentanoate + L-Glutamate (R01090, EC 2.6.1.42). Catalysed by branched-chain amino acid aminotransferase: BFS30_03835, BFS30_09185, BFS30_11280.
4-Methyl-2-oxopentanoate => 3-Methylbutanoyl-CoA. 4-Methyl-2-oxopentanoate + CoA + NAD+ <=> 3-Methylbutanoyl-CoA + CO2 + NADH + H+ (R01651, EC 1.2.1.25). Catalysed by dihydrolipoyl dehydrogenase: BFS30_07640, BFS30_16640; 2-oxoisovalerate dehydrogenase E1 component: BFS30_07165.
2-(2'-Methylthio)ethylmalic acid <=> 3-(2'-Methylthio)ethylmalic acid (R08620, EC 4.2.1.170). Catalysed by 3-isopropylmalate/(R)-2-methylmalate dehydratase large subunit: BFS30_09160.
Links 2-Oxo-5-methylthiopentanoic acid and Homomethionine. 2-Oxo-5-methylthiopentanoic acid + L-Amino acid <=> Homomethionine + 2-Oxo acid (R08622, EC 2.6.1.-). Catalysed by branched-chain amino acid aminotransferase: BFS30_03835, BFS30_09185, BFS30_11280.
2-(3'-Methylthio)propylmalic acid <=> 3-(3'-Methylthio)propylmalic acid (R08624, EC 4.2.1.170). Catalysed by 3-isopropylmalate/(R)-2-methylmalate dehydratase large subunit: BFS30_09160.
Links 2-Oxo-6-methylthiohexanoic acid and Dihomomethionine. 2-Oxo-6-methylthiohexanoic acid + L-Amino acid <=> Dihomomethionine + 2-Oxo acid (R08626, EC 2.6.1.-). Catalysed by branched-chain amino acid aminotransferase: BFS30_03835, BFS30_09185, BFS30_11280.
2-(4'-Methylthio)butylmalic acid <=> 3-(4'-Methylthio)butylmalic acid (R08628, EC 4.2.1.170). Catalysed by 3-isopropylmalate/(R)-2-methylmalate dehydratase large subunit: BFS30_09160.
2-(5'-Methylthio)pentylmalic acid <=> 3-(5'-Methylthio)pentylmalic acid (R08634, EC 4.2.1.170). Catalysed by 3-isopropylmalate/(R)-2-methylmalate dehydratase large subunit: BFS30_09160.
2-(6'-Methylthio)hexylmalic acid <=> 3-(6'-Methylthio)hexylmalic acid (R08641, EC 4.2.1.170). Catalysed by 3-isopropylmalate/(R)-2-methylmalate dehydratase large subunit: BFS30_09160.
2-(7'-Methylthio)heptylmalic acid <=> 3-(7'-Methylthio)heptylmalic acid (R08645, EC 4.2.1.170). Catalysed by 3-isopropylmalate/(R)-2-methylmalate dehydratase large subunit: BFS30_09160.

The pathway described above: 2-Oxocarboxylic acid metabolism - Pedobacter steynii
KEGG pathway psty01210
Class: Pathway map

## Modules complete in this genome
Valine/isoleucine biosynthesis, pyruvate => valine / 2-oxobutanoate => isoleucine (M00019)
Citrate cycle, first carbon oxidation, oxaloacetate => 2-oxoglutarate (M00010)
Citrate cycle, second carbon oxidation, 2-oxoglutarate => oxaloacetate (M00011)
Leucine biosynthesis, 2-oxoisovalerate => 2-oxoisocaproate (M00432)
Pyruvate oxidation, pyruvate => acetyl-CoA (M00307)
